Pathway: Nicotinate and nicotinamide metabolism - Marinobacter sp. CA1
KEGG pathway maca00760
Organism: Marinobacter sp. CA1 (Prokaryotes > Bacteria > other Gammaproteobacteria > Marinobacter)
Projected from a reference pathway through KEGG orthologs, so not all of it need apply to this organism.
Only part of this genome's gene assignments is listed here.
Class: Metabolism > Metabolism of cofactors and vitamins

NAD biosynthesis, aspartate => quinolinate => NAD (module M00115, partly present):
1. L-Aspartate => Iminoaspartate. L-Aspartate + Oxygen <=> Iminoaspartate + Hydrogen peroxide (R00481, EC 1.4.3.16). Catalysed by L-aspartate oxidase: nadB (J2887_15890).
2. Iminoaspartate => Quinolinate. Quinolinate + 2 H2O + Orthophosphate <=> Iminoaspartate + Glycerone phosphate (R04292, EC 2.5.1.72). Catalysed by quinolinate synthase: nadA (J2887_11530).
3. Quinolinate => Nicotinate D-ribonucleotide. Reaction R03348.
4. Nicotinate D-ribonucleotide <=> Deamino-NAD+. ATP + Nicotinate D-ribonucleotide <=> Diphosphate + Deamino-NAD+ (R03005, EC 2.7.7.18). Catalysed by nicotinate-nucleotide adenylyltransferase: nadD (J2887_16590).
5. Deamino-NAD+ => NAD+. Reaction R00189 or R00257.

Further reactions:
Succinate semialdehyde => Succinate. Succinate semialdehyde + NAD+ + H2O <=> Succinate + NADH + H+ (R00713, EC 1.2.1.16). Catalysed by succinate-semialdehyde dehydrogenase / glutarate-semialdehyde dehydrogenase: J2887_09660.
Succinate semialdehyde => Succinate. Succinate semialdehyde + NADP+ + H2O <=> Succinate + NADPH + H+ (R00714, EC 1.2.1.16, 1.2.1.79). Catalysed by succinate-semialdehyde dehydrogenase / glutarate-semialdehyde dehydrogenase: J2887_09660.
Nicotinate D-ribonucleotide => Nicotinate D-ribonucleoside. Nicotinate D-ribonucleotide + H2O <=> Nicotinate D-ribonucleoside + Orthophosphate (R03346, EC 3.1.3.5). Catalysed by 5'/3'-nucleotidase: surE (J2887_13140).
Deamino-NAD+ => Nicotinate D-ribonucleotide. Deamino-NAD+ + H2O <=> AMP + Nicotinate D-ribonucleotide (R03004, EC 3.6.1.22, 3.6.1.9). Catalysed by NAD+ diphosphatase: nudC (J2887_15745); nucleoside triphosphate diphosphatase: mazG (J2887_15800).
NAD+ => Nicotinamide D-ribonucleotide. NAD+ + H2O <=> AMP + Nicotinamide D-ribonucleotide (R00103, EC 3.6.1.22, 3.6.1.9). Catalysed by NAD+ diphosphatase: nudC; nucleoside triphosphate diphosphatase: mazG.
Nicotinamide D-ribonucleotide <=> NAD+. ATP + Nicotinamide D-ribonucleotide <=> Diphosphate + NAD+ (R00137, EC 2.7.7.18). Catalysed by nicotinate-nucleotide adenylyltransferase: nadD.
NAD+ <=> NADP+. NADPH + NAD+ <=> NADP+ + NADH (R00112, EC 1.6.1.1). Catalysed by NAD(P) transhydrogenase: sthA (J2887_08325).
Nicotinamide D-ribonucleotide <=> Nicotinamide. Nicotinamide D-ribonucleotide + Diphosphate <=> Nicotinamide + 5-Phospho-alpha-D-ribose 1-diphosphate (R01271, EC 2.4.2.12). Catalysed by nicotinamide phosphoribosyltransferase: J2887_03750.
Nicotinamide D-ribonucleotide => Nicotinamide-beta-riboside. Nicotinamide D-ribonucleotide + H2O <=> Nicotinamide-beta-riboside + Orthophosphate (R02323, EC 3.1.3.5). Catalysed by 5'/3'-nucleotidase: surE.
